One subsystem of AGORA2 Enterococcus faecium TX0133a04, a genome-scale metabolic model of Enterococcus faecium TX0133a04, version 2.01: 10 reactions and 20 genes.

reaction | equation | compartment | EC | gene rule | PMID
aspartate-semialdehyde dehydrogenase | L-Aspartate 4-semialdehyde + NADP+ + phosphate ⇌ 4-Phospho-L-aspartate + H+ + NADPH | cytosol | 1.2.1.11 | 749523.3.1832_2.peg | -
aspartate kinase | L-aspartate + ATP ⇌ 4-Phospho-L-aspartate + ADP | cytosol | 2.7.2.4 | 749523.3.1831.peg | -
choline dehydrogenase | Choline + NAD+ → betaine aldehyde + H+ + NADH | cytosol | 1.1.1.-, 1.1.1.1 | WP_002287572.1 or E6A31_RS00955 or E6A31_RS07065 or E6A31_RS07060 or HMPREF9525_RS07345 or E6A31_RS13330 or HMPREF9525_RS13975 or E6A31_RS02965 | -
L-Serine hydro-lyase (adding homocysteine) | Hydrogen sulfide + L-serine → L-cysteine + H2O | cytosol | - | HMPREF9525_RS09035 | -
glycine cleavage complex | S-Aminomethyldihydrolipoylprotein + 5,6,7,8-Tetrahydrofolate → Dihydrolipolprotein + 5,10-Methylenetetrahydrofolate + Ammonium | cytosol | 2.1.2.10 | (unknown gene and HMPREF9525_RS04885) or (WP_002288010.1 or HMPREF9525_RS06420) | -
glycine-cleavage complex | Dihydrolipolprotein + NAD+ → H+ + Lipoylprotein + NADH | cytosol | 1.8.1.4 | E6A31_RS02345 or (HMPREF9525_RS04885 and unknown genes and HMPREF9525_RS04885 and unknown gene) | -
Glycine Hydroxymethyltransferase, Reversible | L-serine + 5,6,7,8-Tetrahydrofolate ⇌ Glycine + H2O + 5,10-Methylenetetrahydrofolate | cytosol | 2.1.2.1 | 749523.3.390.peg | -
glycine C-acetyltransferase | Acetyl-CoA + Glycine ⇌ L-2-amino-3-oxobutanoic acid + CoA | cytosol | 2.3.1.29 | 749523.3.2225_4.peg | -
3-Phospho-D-glycerateNAD+ 2-oxidoreductase | 3-Phospho-D-glycerate + NAD+ ⇌ 3-phosphonatooxypyruvate(3-) + H+ + NADH | cytosol | 1.1.1.95 | 749523.3.2256.peg or 749523.3.932.peg | -
L-threonine dehydrogenase | NAD+ + L-threonine → L-2-amino-3-oxobutanoic acid + H+ + NADH | cytosol | 1.1.1.103 | 749523.3.2224.peg | -

Subsystem: Glycine, serine, alanine, and threonine metabolism